De Novo Triacylglycerol Biosynthesis TG(16:0/16:1(9Z)/20:3(8Z,11Z,14Z)) (SMP0073909, PW074925)

Organism: Bos taurus
Category: Metabolic

Summary:
A triglyceride (TG, triacylglycerol, TAG, or triacylglyceride) is an ester derived from glycerol and three fatty acids. Triglycerides are the main constituents of body fat in humans and other animals, as well as vegetable fat. They are also present in the blood to enable the bidirectional transference of adipose fat and blood glucose from the liver, and are a major component of human skin oils (Wikipedia). De novo biosynthesis of triglycerides is also known as the phosphatidic acid pathway, and it is mainly associated with the liver and adipose tissue. All membrane-localized enzymes are coloured dark green in the image. First, dihydroxyacetone phosphate (or glycerone phosphate) from glycolysis is used by the cytosolic enzyme glycerol-3-phosphate dehydrogenase [NAD(+)] to synthesize sn-glycerol 3-phosphate. Second, the mitochondrial outer membrane enzyme glycerol-3-phosphate acyltransferase esterifies an acyl-group to the sn-1 position of sn-glycerol 3-phosphate to form 1-acyl-sn-glycerol 3-phosphate (lysophosphatidic acid or LPA). The next three steps are localized to the endoplasmic reticulum membrane. The enzyme 1-acyl-sn-glycerol-3-phosphate acyltransferase converts LPA into phosphatidic acid (1,2-diacyl-sn-glycerol 3-phosphate) by esterifying an acyl-group to the sn-2 position of the glycerol backbone. Next, magnesium-dependent phosphatidate phosphatase catalyzes the conversion of phosphatidic acid into diacylglycerol. Last, the enzyme diacylglycerol O-acyltransferase synthesizes triacylglycerol from diacylglycerol and a fatty acyl-CoA.

Reactions and transport:
1. NADH + Dihydroxyacetone phosphate + Hydrogen Ion => NAD + Glycerol 3-phosphate; enzyme: Glycerol-3-phosphate dehydrogenase [NAD(+)], cytoplasmic (GPD1)
2. Palmityl-CoA + Glycerol 3-phosphate => Coenzyme A + LPA(16:0/0:0); enzyme: Dihydroxyacetone phosphate acyltransferase (GNPAT)
3. Transport: LPA(16:0/0:0) [Mitochondrial Outer Membrane] => LPA(16:0/0:0) [Endoplasmic Reticulum Membrane]
4. LPA(16:0/0:0) + Palmitoleyl-CoA => Coenzyme A + PA(16:0/16:1(9Z)); enzyme: 1-acyl-sn-glycerol-3-phosphate acyltransferase alpha (AGPAT1)
5. Water + PA(16:0/16:1(9Z)) => DG(16:0/16:1(9Z)/0:0) + Phosphate; enzyme: Lipin 1 (LPIN1)
6. Dihomo-gamma-Linolenoyl-CoA + DG(16:0/16:1(9Z)/0:0) => Coenzyme A + TG(16:0/16:1(9Z)/20:3(8Z,11Z,14Z)); enzyme: Diacylglycerol O-acyltransferase 1 (DGAT1)

Linked pathways:
Glycolysis via Dihydroxyacetone phosphate

Proteins:
Glycerol-3-phosphate dehydrogenase [NAD(+)], cytoplasmic (GPD1, Q5EA88); Dihydroxyacetone phosphate acyltransferase (GNPAT, A4IF87); Lipin 1 (LPIN1, E1BPE8); Diacylglycerol O-acyltransferase 1 (DGAT1, Q8MK44); 1-acyl-sn-glycerol-3-phosphate acyltransferase alpha (AGPAT1, Q95JH2)

Metabolites:
Coenzyme A; DG(16:0/16:1(9Z)/0:0); Dihomo-gamma-Linolenoyl-CoA; Dihydroxyacetone phosphate; Glycerol 3-phosphate; Hydrogen Ion; LPA(16:0/0:0); NAD; NADH; PA(16:0/16:1(9Z)); Palmitoleyl-CoA; Palmityl-CoA; Phosphate; TG(16:0/16:1(9Z)/20:3(8Z,11Z,14Z)); Water